One subsystem of SRR9275086.asm1 (Gibbons-Lab/2021_microbiome_course_data), a genome-scale metabolic model of an organism or community that the file does not name: 4 reactions and 2 genes.
The model file names no subsystems; reactions are grouped by the subsystem or pathway that their identifiers have in BiGG, VMH, KEGG or MetaCyc, so a group may be only a fragment of its pathway.

1. 2-[hydroxy(phenyl)methyl]-succinyl-CoA dehydrogenase
   (Hydroxymethylphenyl)succinyl-CoA + Nicotinamide adenine dinucleotide <-> H+ + Nicotinamide adenine dinucleotide - reduced + O-Succinylbenzoyl-CoA  (cytosol)
   Genes: k141_47_642 and k141_48_57
   MetaNetX MNXR100668

2. Benzoylsuccinyl-CoA thiolase
   Coenzyme A + 4 H+ + O-Succinylbenzoyl-CoA <-> Benzoyl-CoA + Succinyl-CoA  (cytosol)
   MetaNetX MNXR96324

3. Succinyl:benzoate CoA transferase
   Benzoate + 4 H+ + Succinyl-CoA <-> Benzoyl-CoA + Succinate  (cytosol)
   MetaNetX MNXR104614

4. Benzaldehyde dehydrogenase, EC 1.2.1.28, 1.2.1.29
   Benzaldehyde + H2O + Nicotinamide adenine dinucleotide <-> Benzoate + 2 H+ + Nicotinamide adenine dinucleotide - reduced  (cytosol)
   Rhea 11840, 11841; KEGG R01419, R01486; MetaNetX MNXR96365

Subsystem: Aromatic Compound degradation